One subsystem of Escherichia coli 042 (maitevs/proyecto_redes), a genome-scale metabolic model of Escherichia coli 042: 3 reactions and 10 genes.
The model file names no subsystems; reactions are grouped by the subsystem or pathway that their identifiers have in BiGG, VMH, KEGG or MetaCyc, so a group may be only a fragment of its pathway.

1. Hydrolysis of Glycylleucine, EC 3.4.11.2
   Glycylleucine + H2O <-> Glycine + L-leucine  (cytosol)
   Genes: EC042_RS00885 or WP_001018194.1 or EC042_RS25260 or EC042_RS13925 or EC042_RS05365 or EC042_RS01590 or EC042_RS04810 or EC042_RS14585 or WP_000133560.1 or EC042_RS25800 or EC042_RS04810

2. Hydrolysis of Prolylglycine, EC 3.4.13.18
   Glycylproline + H2O <-> Glycine + L-proline  (cytosol)
   Genes: WP_001018194.1 or EC042_RS00885 or EC042_RS25260 or EC042_RS13925 or EC042_RS05365 or EC042_RS01590 or EC042_RS04810 or WP_000133560.1 or EC042_RS14585 or EC042_RS25800 or EC042_RS04810

3. Benzamide diffusion extracellular to periplasm
   Benzamide [extracellular] <-> Benzamide [periplasm]

Subsystem: Transport, extracellular